Mannose Metabolism (SMP0401908)

Organism: Haemophilus parainfluenzae T3T1
Category: Metabolite Pathway / Metabolic
Propagated by homology from SMP0000842

Summary:
Escherichia coli can utilize D-mannose for its sole carbon and energy source. Alpha-D-mannose is introduced into the cytoplasm through a mannose PTS permease. A phosphotransferase system (PTS) takes up mannose producing D-mannose-6-phosphate which is then converted to D-fructose-6-phosphate via an isomerase. D-fructose-6-phosphate is an intermediate of glycolysis and can enter the pathways of metabolism. The first two enzymes in the pathway catalyze isomerizations that interconvert phosphorylated aldohexoses (β-D-glucose-6-phosphate, D-mannose-6-phosphate) and phosphorylated ketohexoses (D-fructose-6-phosphate). The reaction catalyzed by mannose-6-phosphate isomerase that produces D-mannose-6-phosphate is the first committed step in the biosynthesis of the activated mannose donor GDP-α-D-mannose. D-mannose-6-phosphate is then converted to GDP-D-mannose by the interaction of phosphomannomutase and mannose-1-phosphate guanylyltransferase. GDP-D-mannose produces GDP-L-fucose beginning with the dehydration to GDP-4-dehydro-6-deoxy-D-mannose. GDP-fucose is synthesized by a two step epimerase and reductase of GDP-4-dehydro-6-deoxy-D-mannose. L-fucose then enters the colanic acid building blocks biosynthesis pathway.